One subsystem of AGORA2 Escherichia coli EC1870, a genome-scale metabolic model of Escherichia coli EC1870, version 2.01: 6 reactions and 8 genes.

1. Carnityl-CoA dehydratse, EC 4.2.1.149
   L-Carnitinyl-CoA ⇌ crotonobetainyl-CoA + H2O  (cytosol)
   Genes: WP_001303785.1 or BE41_RS28175

2. 2,3-dihydroxybenzoate adenylate synthase, EC 2.7.7.58
   2,3-Dihydroxybenzoate + ATP + H+ → (2,3-Dihydroxybenzoyl)adenylate + Diphosphate  (cytosol)
   Genes: BE41_RS02930

3. Protein arginine iminohydrolase
   L-Arginyl-Protein + H2O + H+ ⇌ Ammonium + Protein L-citrulline  (cytosol)
   Genes: BE41_RS02575

4. NADPH protein-disulfide oxidoreductase
   NADP+ + Protein dithiol ⇌ H+ + NADPH + Protein disulfide  (cytosol)
   Genes: BE41_RS26625

5. triphosphoribosyl-dephospho-CoA synthase
   ATP + Dephospho-CoA + H+ ⇌ Adenine + 2-(5-triphosphoribosyl)-3-dephospho-CoA  (cytosol)
   Genes: WP_001295473.1 or BE41_RS17395

6. Peptide-methionine thioredoxin-disulfide S-oxidoreductase
   H2O + Peptide-L-methionine + Oxidized thioredoxin ⇌ Peptide-L-methionine (R)-S-oxide + Reduced thioredoxin  (cytosol)
   Genes: BE41_RS11965

Genes: WP_001303785.1, BE41_RS28175, BE41_RS02930, BE41_RS02575, BE41_RS26625, WP_001295473.1, BE41_RS17395, BE41_RS11965

Subsystem: Others